AGORA2 Salmonella enterica subsp enterica serovar Agona str 73 H 09: Glyoxylate and dicarboxylate metabolism
Organism: Salmonella enterica subsp enterica serovar Agona str 73 H 09
13 reactions and 37 genes.

- 2-Hydroxy-3-oxoadipate + Carbon dioxide <=> 2-Oxoglutarate + glyoxylate + proton in the cytosol. 2-Hydroxy-3-oxoadipate glyoxylate-lyase (carboxylating), encoded by SA73_RS11410.
- 2 glyoxylate + proton => 2-Hydroxy-3-oxopropanoate + Carbon dioxide in the cytosol. glyoxalate carboligase (EC 4.1.1.47), encoded by WP_001096868.1 or SA73_RS10415.
- 3-hydroxypyruvate <=> 2-Hydroxy-3-oxopropanoate in the cytosol. hydroxypyruvate isomerase (EC 5.3.1.22), encoded by SA73_RS08295 or SA73_RS10410 or WP_000943594.1.
- 2-Hydroxy-3-oxopropanoate + proton + Nicotinamide adenine dinucleotide - reduced => D-glycerate + Nicotinamide adenine dinucleotide in the cytosol. tartronate semialdehyde reductase irreversible, encoded by (SA73_RS15215 or SA73_RS10405 or WP_000178106.1 or WP_000765815.1) or (SA73_RS15215 or SA73_RS10405 or WP_000178106.1 or WP_000765815.1).
- ATP + D-glycerate => D-Glycerate 2-phosphate + ADP + proton in the cytosol. Glycerate Kinase (EC 2.7.1.165, 2.7.1.31), encoded by SA73_RS15775 or SA73_RS12190.
- 2-Hydroxy-3-oxopropanoate + proton + Nicotinamide adenine dinucleotide phosphate - reduced <=> D-glycerate + Nicotinamide adenine dinucleotide phosphate in the cytosol. tartronate semialdehyde reductase, NADP (EC 1.1.1.60), encoded by (WP_000178106.1 or WP_000765815.1 or SA73_RS15215 or SA73_RS10405) or (SA73_RS15215 or SA73_RS10405 or WP_000765815.1 or WP_000178106.1).
- glyoxylate + Water + Nicotinamide adenine dinucleotide => 2 proton + Nicotinamide adenine dinucleotide - reduced + oxalate(2-) in the cytosol. Glyoxylate Oxidase, encoded by WP_001097674.1 or SA73_RS09355 or WP_000985847.1 or WP_001075642.1 or WP_000153505.1 or WP_000183988.1.
- Coenzyme A + proton + L-malate <=> Acetyl-CoA + glyoxylate + Water in the cytosol. Glyoxylate synthase, reversible (EC 2.3.3.9), encoded by 1265627.3.4269_44.peg.
- Formamide + Water => Formate + Ammonium in the cytosol. formamidase (EC 3.5.1.49), no gene assigned.
- Formate + Nicotinamide adenine dinucleotide => Carbon dioxide + Nicotinamide adenine dinucleotide - reduced in the cytosol. Formate Dehydrogenase (EC 1.2.1.2), encoded by SA73_RS18800 or (SA73_RS18785 or SA73_RS18790) or SA73_RS18795 or (SA73_RS24185 or SA73_RS06350) or SA73_RS24175 or SA73_RS24180 or SA73_RS24190.
- proton + (S)-lactaldehyde + Nicotinamide adenine dinucleotide - reduced <=> (S)-propane-1,2-diol + Nicotinamide adenine dinucleotide in the cytosol. lacaldehyde reductase (S-propane-1,2-diol forming) (EC 1.1.1.77), encoded by (WP_000009261.1 or SA73_RS08610 or WP_000013565.1) or (WP_000013565.1 or SA73_RS08610 or WP_000009261.1).
- 2-phosphonatoglycolate(3-) + Water => glycolate + hydrogenphosphate in the cytosol. Phosphoglycolate Phosphatase (EC 3.1.3.18), encoded by SA73_RS27735 or WP_000359652.1.
- L-tartrate => Water + Oxaloacetate in the cytosol. L(+)-tartrate dehydratase (EC 4.2.1.32), encoded by SA73_RS21120 or (SA73_RS29535 or SA73_RS21115 or SA73_RS20895).